553190.4 (emmamglass/PATHGENN): Nicotinate and nicotinamide metabolism
Organism: Gardnerella vaginalis 409-05
10 reactions and 14 genes.
The model file names no subsystems; reactions are grouped by the subsystem or pathway that their identifiers have in BiGG, VMH, KEGG or MetaCyc, so a group may be only a fragment of its pathway.
Gene identifiers with a prefix, such as gva:HMPREF0424_0680, appear to be sequence matches in KEGG and can belong to other species.

1. Rxnbwi-19.X, EC 2.7.1.23
   ATP + NAD <=> NADP + ADP + H+  (cytosol)
   Genes: gva:HMPREF0424_0680

2. Nicotinamide ribonucleotide phosphohydrolase, EC 3.1.3.5
   Nicotinamide ribonucleotide + H2O <=> Phosphate + N-Ribosylnicotinamide  (cytosol)
   Genes: bana:BARAN1_0251 or hip:CGSHiEE_04680

3. N-ribosylnicotinamide ribohydrolase, EC 3.2.2.-, 3.2.2.1
   N-Ribosylnicotinamide + H2O => Nicotinamide + beta-D-Ribofuranose + H+  (cytosol)
   Genes: gva:HMPREF0424_1044 or gva:HMPREF0424_0319 or gva:HMPREF0424_0577

4. Nicotinamidase, EC 3.5.1.19, 3.5.1.4
   H2O + Nicotinamide <=> NH3 + Niacin  (cytosol)
   Genes: tch:CHITON_0757 or tep:TepRe1_1603

5. Nicotinate Phosphoribosyltransferase, EC 2.4.2.11
   Nicotinate ribonucleotide + PPi <=> PRPP + Niacin  (cytosol)
   Genes: gva:HMPREF0424_0330 or aaxa:NCTC10138_01451

6. Nicotinamide-D-ribonucleotide amidohydrolase, EC 3.5.1.42
   H2O + Nicotinamide ribonucleotide <=> NH3 + Nicotinate ribonucleotide  (cytosol)
   Genes: gva:HMPREF0424_1022

7. Nicotinate D-ribonucleotide phosphohydrolase, EC 3.1.3.5
   H2O + Nicotinate ribonucleotide => Nicotinate D-ribonucleoside + Phosphate  (cytosol)
   Genes: bana:BARAN1_0251 or hip:CGSHiEE_04680

8. Atp:Nicotinamide-Nucleotide Adenylyltransferase, Nucleus, EC 2.7.7.1, 2.7.7.18
   ATP + Nicotinate ribonucleotide => Deamido-NAD + PPi  (cytosol)
   Genes: mul:MUL_3692 or gva:HMPREF0424_1016

9. Nad(+) Synthase (Glutamine-Hydrolysing), EC 6.3.5.1
   H2O + ATP + L-Glutamine + Deamido-NAD => NAD + PPi + AMP + L-Glutamate + 2 H+  (cytosol)
   Genes: gva:HMPREF0424_0887

10. Atp:Nicotinamide-Nucleotide Adenylyltransferase, Nucleus, EC 2.7.7.1, 2.7.7.18
   ATP + Nicotinamide ribonucleotide <=> NAD + PPi  (cytosol)
   Genes: mul:MUL_3692 or gva:HMPREF0424_1016